74426.0 (lanl/friendlyNets): Arginine and proline metabolism
Organism: Collinsella aerofaciens
20 reactions and 17 genes.
The model file names no subsystems; reactions are grouped by the subsystem or pathway that their identifiers have in BiGG, VMH, KEGG or MetaCyc, so a group may be only a fragment of its pathway.

reaction | equation | compartment | EC | gene rule | PMID
rxn00395_c0: L-Arginine iminohydrolase | H2O + L-Arginine → Citrulline + NH3 | cytosol | 3.5.3.6 | WP_138112882.1 or WP_006234281.1 or WP_138112878.1 | -
rxn15972_c0: N-acetyl-L-citrulline amidohydrolase | N-Acetyl-L-citrulline + H2O ⇌ Acetate + Citrulline | cytosol | 3.5.1.16 | WP_138112860.1 | -
rxn00469_c0: N2-Acetyl-L-ornithine amidohydrolase | H2O + N-Acetylornithine ⇌ Acetate + Ornithine | cytosol | 3.5.1.14, 3.5.1.16 | WP_138112860.1 | -
rxn01636_c0: N2-Acetyl-L-ornithine:L-glutamate N-acetyltransferase | N-Acetylornithine + L-Glutamate ⇌ Ornithine + N-Acetyl-L-glutamate | cytosol | 2.3.1.35 | WP_055252305.1 | -
rxn01019_c0: Carbamoyl-phosphate:L-ornithine carbamoyltransferase | Ornithine + Carbamoylphosphate → Phosphate + H+ + Citrulline | cytosol | 2.1.3.3 | WP_006234279.1 or WP_138112876.1 | -
rxn00470_c0: L-ornithine carboxy-lyase (putrescine-forming) | Ornithine + H+ → CO2 + Putrescine | cytosol | 4.1.1.17 | - | -
rxn15947_c0: carboxyspermidine:NADP+ oxidoreductase | NADPH + H+ + Putrescine + L-Aspartate4-semialdehyde → H2O + NADP + (2S)-2-amino-5-[(3-aminopropyl)amino]pentanoate | cytosol | 1.5.1.-, 1.5.1.43 | - | -
rxn15949_c0: carboxyspermidine carboxy-lyase (spermidine-forming) | (2S)-2-amino-5-[(3-aminopropyl)amino]pentanoate + H+ → CO2 + Spermidine | cytosol | 4.1.1.-, 4.1.1.96 | - | -
rxn01917_c0: ATP:N-acetyl-L-glutamate 5-phosphotransferase | ATP + N-Acetyl-L-glutamate ⇌ n-acetylglutamyl-phosphate + ADP | cytosol | 2.7.2.8 | WP_117734280.1 | -
rxn02465_c0: N-acetyl-L-glutamate-5-semialdehyde:NADP+ 5-oxidoreductase (phosphrylating) | NADPH + H+ + n-acetylglutamyl-phosphate → NADP + Phosphate + 2-Acetamido-5-oxopentanoate | cytosol | 1.2.1.38 | WP_138113169.1 | -
rxn01637_c0: N2-Acetyl-L-ornithine:2-oxoglutarate aminotransferase | 2-Oxoglutarate + N-Acetylornithine ⇌ 2-Acetamido-5-oxopentanoate + L-Glutamate | cytosol | 2.6.1.11 | WP_138113165.1 | -
rxn00179_c0: ATP:L-glutamate 5-phosphotransferase | L-Glutamate + ATP → L-Glutamyl 5-phosphate + ADP | cytosol | 2.7.2.11 | WP_138112813.1 | -
rxn02373_c0: L-glutamate-5-semialdehyde:NADP+ 5-oxidoreductase (phosphorylating) | NADPH + H+ + L-Glutamyl 5-phosphate → L-Glutamate5-semialdehyde + NADP + Phosphate | cytosol | 1.2.1.41 | WP_138112809.1 | -
rxn02374_c0: L-glutamate 5-semialdehyde dehydratase (spontaneous) | L-Glutamate5-semialdehyde → H2O + H+ + 1-Pyrroline-5-carboxylate | cytosol | - | - | -
rxn00931_c0: L-Proline:NADP+ 5-oxidoreductase | NADP + L-Proline ⇌ 1-Pyrroline-5-carboxylate + NADPH + 2 H+ | cytosol | 1.5.1.2 | WP_138113988.1 | -
rxn00929_c0: L-Proline:NAD+ 5-oxidoreductase | NAD + L-Proline ⇌ NADH + 2 H+ + 1-Pyrroline-5-carboxylate | cytosol | 1.5.1.2 | WP_138113988.1 | -
rxn00192_c0: Acetyl-CoA:L-glutamate N-acetyltransferase | Acetyl-CoA + L-Glutamate → N-Acetyl-L-glutamate + CoA + H+ | cytosol | 2.3.1.1 | WP_006235141.1 or WP_055252305.1 | -
rxn01459_c0: 4-Aminobutyraldehyde:NAD+ oxidoreductase | 4-Aminobutanal + H2O + NADP → GABA + NADPH + 2 H+ | cytosol | 1.2.1.3 | WP_138111938.1 or WP_138111901.1 | -
rxn01851_c0: 4-aminobutanal:NAD+ 1-oxidoreductase | H2O + NAD + 4-Aminobutanal → NADH + 2 H+ + GABA | cytosol | 1.2.1.-, 1.2.1.19, 1.2.1.3 | WP_138111938.1 or WP_138111901.1 | -
rxn01029_c0: Agmatine iminohydrolase | Agmatine + H2O → N-Carbamoylputrescine + NH3 | cytosol | 3.5.3.12 | WP_138113277.1 | -